A KEGG organism pathway
Organism: Solea senegalensis (Senegalese sole) (Eukaryotes > Animals > Fishes > other Teleostei)
Genes are placed on KEGG's reference pathway by orthology. The organism may not use every step.

Reaction sequence 1
Step 1: ADP => dADP. dADP + Thioredoxin disulfide + H2O <=> Thioredoxin + ADP (R02017, EC 1.17.4.1). Catalysed by ribonucleoside-diphosphate reductase subunit M1: 122773952, 122780007; ribonucleoside-diphosphate reductase subunit M2: 122762551, 122784352, 122784353, rrm2b (122786447).
Step 2: dADP <=> dATP. ATP + dADP <=> ADP + dATP (R01137, EC 2.7.4.6). Catalysed by nucleoside-diphosphate kinase: 122759665, 122763217, nme7 (122781318), nme6 (122783730), nme4 (122785358), nme3 (122785360); adenylate/nucleoside-diphosphate kinase: ak9 (122783881).
Step 3: New starting compound: GDP => dGDP. dGDP + Thioredoxin disulfide + H2O <=> GDP + Thioredoxin (R02019, EC 1.17.4.1). Catalysed by ribonucleoside-diphosphate reductase subunit M1: 122773952, 122780007; ribonucleoside-diphosphate reductase subunit M2: 122762551, 122784352, 122784353, rrm2b.
Step 4: dGDP <=> dGTP. ATP + dGDP <=> ADP + dGTP (R01857, EC 2.7.4.6). Catalysed by nucleoside-diphosphate kinase: 122759665, 122763217, nme7, nme6, nme4, nme3; adenylate/nucleoside-diphosphate kinase: ak9.
Step 5: New starting compound: CDP => dCDP. dCDP + Thioredoxin disulfide + H2O <=> Thioredoxin + CDP (R02024, EC 1.17.4.1). Catalysed by ribonucleoside-diphosphate reductase subunit M1: 122773952, 122780007; ribonucleoside-diphosphate reductase subunit M2: 122762551, 122784352, 122784353, rrm2b.
Step 6: dCDP <=> dCTP. ATP + dCDP <=> ADP + dCTP (R02326, EC 2.7.4.6). Catalysed by nucleoside-diphosphate kinase: 122759665, 122763217, nme7, nme6, nme4, nme3; adenylate/nucleoside-diphosphate kinase: ak9.
Step 7: New starting compound: UDP <=> dUDP. dUDP + Thioredoxin disulfide + H2O <=> Thioredoxin + UDP (R02018, EC 1.17.4.1). Catalysed by ribonucleoside-diphosphate reductase subunit M1: 122773952, 122780007; ribonucleoside-diphosphate reductase subunit M2: 122762551, 122784352, 122784353, rrm2b.
Step 8: dUDP <=> dUTP. ATP + dUDP <=> ADP + dUTP (R02331, EC 2.7.4.6). Catalysed by nucleoside-diphosphate kinase: 122759665, 122763217, nme7, nme6, nme4, nme3; adenylate/nucleoside-diphosphate kinase: ak9.

Reaction sequence 2
Step 1: AMP => IMP. AMP + H2O <=> IMP + Ammonia (R00181, EC 3.5.4.6). Catalysed by AMP deaminase: 122767861, ampd3a (122772855), 122776158, ampd2b (122777009), ampd1 (122777761).
Step 2: IMP => Inosine. IMP + H2O <=> Inosine + Orthophosphate (R01126, EC 3.1.3.5). Catalysed by 5'-nucleotidase: nt5c2l1 (122758354), 122759602, nt5c2b (122771544), nt5c2a (122781709), 122782524, 122783728, nt5c1aa (122786764); 5'-nucleotidase: nt5e (122784349).
Step 3: From the substrate of step 1: AMP => Adenosine. AMP + H2O <=> Adenosine + Orthophosphate (R00183, EC 3.1.3.5). Catalysed by 5'-nucleotidase: nt5c2l1, 122759602, nt5c2b, nt5c2a, 122782524, 122783728, nt5c1aa; 5'-nucleotidase: nt5e.
Step 4: Adenosine => Inosine. Adenosine + H2O <=> Inosine + Ammonia (R01560, EC 3.5.4.4). Catalysed by adenosine deaminase: ada (122777339); purine-nucleoside/S-methyl-5'-thioadenosine phosphorylase / adenosine deaminase: lacc1 (122764842); adenosine deaminase CECR1: ada2b (122765717), ada2a (122776231).
Step 5: Inosine <=> Hypoxanthine. Inosine + Orthophosphate <=> Hypoxanthine + alpha-D-Ribose 1-phosphate (R01863, EC 2.4.2.1). Catalysed by purine-nucleoside phosphorylase: pnp5a (122766481), pnp4a (122767771), pnp5b (122770437), pnp6 (122775688); purine-nucleoside/S-methyl-5'-thioadenosine phosphorylase / adenosine deaminase: lacc1.
Step 6: Hypoxanthine => Xanthine. Hypoxanthine + NAD+ + H2O <=> Xanthine + NADH + H+ (R01768, EC 1.17.1.4). Catalysed by xanthine dehydrogenase/oxidase: xdh (122765558). Alternatively: Hypoxanthine + Oxygen + H2O <=> Xanthine + Hydrogen peroxide (R01769, EC 1.17.3.2). Catalysed by xanthine dehydrogenase/oxidase: xdh.
Step 7: Xanthine => Urate. Xanthine + NAD+ + H2O <=> Urate + NADH + H+ (R02103, EC 1.17.1.4). Catalysed by xanthine dehydrogenase/oxidase: xdh. Alternatively: Xanthine + H2O + Oxygen <=> Urate + Hydrogen peroxide (R02107, EC 1.17.3.2). Catalysed by xanthine dehydrogenase/oxidase: xdh.

Reaction sequence 3
Step 1: UDP <=> dUDP. Reaction R02018 (122773952, 122780007, 122762551, 122784352, 122784353, rrm2b), as in step 7 of reaction sequence 1.
Step 2: dUDP <=> dUTP. Reaction R02331 (122759665, 122763217, nme7, nme6, nme4, nme3, ak9), as in step 8 of reaction sequence 1.
Step 3: dUTP => dUMP. dUTP + H2O <=> dUMP + Diphosphate (R02100, EC 3.6.1.23). Catalysed by dUTP diphosphatase: dut (122771918).
Step 4: dUMP => dTMP. dUMP + 5,10-Methylenetetrahydrofolate <=> Dihydrofolate + dTMP (R02101, EC 2.1.1.45). Catalysed by thymidylate synthase: tyms (122781280).
Step 5: dTMP => dTDP. ATP + dTMP <=> ADP + dTDP (R02094, EC 2.7.4.9). Catalysed by dTMP kinase: 122760463, 122760684.
Step 6: dTDP <=> dTTP. ATP + dTDP <=> ADP + dTTP (R02093, EC 2.7.4.6). Catalysed by nucleoside-diphosphate kinase: 122759665, 122763217, nme7, nme6, nme4, nme3; adenylate/nucleoside-diphosphate kinase: ak9.

Reaction sequence 4
Step 1: IMP => N6-(1,2-Dicarboxyethyl)-AMP. GTP + IMP + L-Aspartate <=> GDP + Orthophosphate + N6-(1,2-Dicarboxyethyl)-AMP (R01135, EC 6.3.4.4). Catalysed by adenylosuccinate synthase: adss1 (122762193), adss2l (122780148), adss2 (122782018).
Step 2: N6-(1,2-Dicarboxyethyl)-AMP => AMP. N6-(1,2-Dicarboxyethyl)-AMP <=> Fumarate + AMP (R01083, EC 4.3.2.2). Catalysed by adenylosuccinate lyase: adsl (122785468).
Step 3: AMP <=> ADP. ATP + AMP <=> 2 ADP (R00127, EC 2.7.4.3). Catalysed by adenylate kinase: ak1 (122758127), ak5 (122765062), 122767966, 122769069, ak4 (122781174), ak7b (122782499), 122783558, 122784045, ak2 (122786241); adenylate kinase: 122761458, 122770046; adenylate/nucleoside-diphosphate kinase: ak9. Alternatively: Nucleoside triphosphate + AMP <=> NDP + ADP (R00333, EC 2.7.4.10). Catalysed by nucleoside-triphosphate--adenylate kinase: ak3 (122758196).
Step 4: ADP <=> ATP. ATP + NDP <=> ADP + Nucleoside triphosphate (R00331, EC 2.7.4.6). Catalysed by nucleoside-diphosphate kinase: 122759665, 122763217, nme7, nme6, nme4, nme3; adenylate/nucleoside-diphosphate kinase: ak9.

Reaction sequence 5
Step 1: IMP => Xanthosine 5'-phosphate. IMP + NAD+ + H2O <=> Xanthosine 5'-phosphate + NADH + H+ (R01130, EC 1.1.1.205). Catalysed by IMP dehydrogenase: impdh1b (122766729), impdh1a (122775635), impdh2 (122777885).
Step 2: Xanthosine 5'-phosphate => GMP. ATP + Xanthosine 5'-phosphate + Ammonia <=> AMP + Diphosphate + GMP (R01230, EC 6.3.5.2). Catalysed by GMP synthase (glutamine-hydrolysing): gmps (122773486). Alternatively: ATP + Xanthosine 5'-phosphate + L-Glutamine + H2O <=> AMP + Diphosphate + GMP + L-Glutamate (R01231, EC 6.3.5.2). Catalysed by GMP synthase (glutamine-hydrolysing): gmps.
Step 3: GMP <=> GDP. ATP + GMP <=> ADP + GDP (R00332, EC 2.7.4.8). Catalysed by guanylate kinase: 122775928, guk1b (122782701).
Step 4: GDP <=> GTP. ATP + GDP <=> ADP + GTP (R00330, EC 2.7.4.6). Catalysed by nucleoside-diphosphate kinase: 122759665, 122763217, nme7, nme6, nme4, nme3; adenylate/nucleoside-diphosphate kinase: ak9.

Reaction sequence 6
Step 1: UMP <=> UDP. ATP + UMP <=> ADP + UDP (R00158, EC 2.7.4.14). Catalysed by UMP-CMP kinase: cmpk1 (122772816).
Step 2: UDP <=> UTP. ATP + UDP <=> ADP + UTP (R00156, EC 2.7.4.6). Catalysed by nucleoside-diphosphate kinase: 122759665, 122763217, nme7, nme6, nme4, nme3; adenylate/nucleoside-diphosphate kinase: ak9.
Step 3: UTP => CTP. ATP + UTP + Ammonia <=> ADP + Orthophosphate + CTP (R00571, EC 6.3.4.2). Catalysed by CTP synthase: 122774983, 122786211. Alternatively: ATP + UTP + L-Glutamine + H2O <=> ADP + Orthophosphate + CTP + L-Glutamate (R00573, EC 6.3.4.2). Catalysed by CTP synthase: 122774983, 122786211.
Step 4: CTP <=> CDP. ATP + CDP <=> ADP + CTP (R00570, EC 2.7.4.6). Catalysed by nucleoside-diphosphate kinase: 122759665, 122763217, nme7, nme6, nme4, nme3; adenylate/nucleoside-diphosphate kinase: ak9.

Reaction sequence 7
Step 1: GMP => Guanosine. GMP + H2O <=> Guanosine + Orthophosphate (R01227, EC 3.1.3.5). Catalysed by 5'-nucleotidase: nt5c2l1, 122759602, nt5c2b, nt5c2a, 122782524, 122783728, nt5c1aa; 5'-nucleotidase: nt5e.
Step 2: Guanosine <=> Guanine. Guanosine + Orthophosphate <=> Guanine + alpha-D-Ribose 1-phosphate (R02147, EC 2.4.2.1). Catalysed by purine-nucleoside phosphorylase: pnp5a, pnp4a, pnp5b, pnp6; purine-nucleoside/S-methyl-5'-thioadenosine phosphorylase / adenosine deaminase: lacc1.
Step 3: Guanine => Xanthine. Guanine + H2O <=> Xanthine + Ammonia (R01676, EC 3.5.4.3). Catalysed by guanine deaminase: gda (122769782).
Step 4: Xanthine => Urate. Reaction R02103 (xdh), as in step 7 of reaction sequence 2. Alternatively: Reaction R02107 (xdh), as in step 7 of reaction sequence 2.

Further reactions
ADP => AMP. ADP + H2O <=> AMP + Orthophosphate (R00122, EC 3.6.1.5). Catalysed by apyrase: entpd1 (122758898), entpd3 (122774223).
Adenine <=> AMP. AMP + Diphosphate <=> Adenine + 5-Phospho-alpha-D-ribose 1-diphosphate (R00190, EC 2.4.2.7). Catalysed by adenine phosphoribosyltransferase: aprt (122782311).
Hypoxanthine => IMP. IMP + Diphosphate <=> Hypoxanthine + 5-Phospho-alpha-D-ribose 1-diphosphate (R01132, EC 2.4.2.8). Catalysed by hypoxanthine phosphoribosyltransferase: hprt1l (122775844), hprt1 (122778414), 122778642.
GDP => GMP. GDP + H2O <=> GMP + Orthophosphate (R00328, EC 3.6.1.5, 3.6.1.6). Catalysed by apyrase: entpd1, entpd3; ectonucleoside triphosphate diphosphohydrolase 5/6: entpd6 (122763161), 122763162, entpd5a (122782671), 122784056; soluble calcium-activated nucleotidase 1: 122760626, cant1b (122771485), cant1a (122785187); ectonucleoside triphosphate diphosphohydrolase 4: entpd4 (122769976).
GMP => IMP. IMP + Ammonia + NADP+ <=> GMP + NADPH + H+ (R01134, EC 1.7.1.7). Catalysed by GMP reductase: gmpr2 (122766774), gmpr (122786762).
Deoxyguanosine => dGMP. ATP + Deoxyguanosine <=> ADP + dGMP (R01967, EC 2.7.1.113). Catalysed by deoxycitidine/deoxyadenosine/deoxyguanosine kinase: zgc:110540 (122780190), dck (122787019); deoxyguanosine kinase: 122768970.
dGMP => Deoxyguanosine. dGMP + H2O <=> Deoxyguanosine + Orthophosphate (R01968, EC 3.1.3.5, 3.1.3.89). Catalysed by 5'-nucleotidase: nt5c2l1, 122759602, nt5c2b, nt5c2a, 122782524, 122783728, nt5c1aa; 5'-deoxynucleotidase: hddc2 (122783711); 5'-nucleotidase: nt5e.
Deoxyguanosine <=> Guanine. Deoxyguanosine + Orthophosphate <=> Guanine + 2-Deoxy-D-ribose 1-phosphate (R01969, EC 2.4.2.1). Catalysed by purine-nucleoside phosphorylase: pnp5a, pnp4a, pnp5b, pnp6.
Guanine => GMP. GMP + Diphosphate <=> Guanine + 5-Phospho-alpha-D-ribose 1-diphosphate (R01229, EC 2.4.2.8). Catalysed by hypoxanthine phosphoribosyltransferase: hprt1l, hprt1, 122778642.
dGMP <=> dGDP. ATP + dGMP <=> ADP + dGDP (R02090, EC 2.7.4.8). Catalysed by guanylate kinase: 122775928, guk1b.
CDP => CMP. CDP + H2O <=> CMP + Orthophosphate (R00514, EC 3.6.1.5). Catalysed by apyrase: entpd1, entpd3.
UMP => Uridine. UMP + H2O <=> Uridine + Orthophosphate (R00963, EC 3.1.3.5). Catalysed by 5'-nucleotidase: nt5c2l1, 122759602, nt5c2b, nt5c2a, 122782524, 122783728, nt5c1aa; 5'-nucleotidase: nt5e.
Uridine => UMP. ATP + Uridine <=> ADP + UMP (R00964, EC 2.7.1.48). Catalysed by uridine kinase: uck1 (122758052), 122776921, uckl1b (122777187), uck2a (122781062), uck2b (122781782), si:ch211-243j20.2 (122784291).
Uridine => UMP. GTP + Uridine <=> GDP + UMP (R00968, EC 2.7.1.48). Catalysed by uridine kinase: uck1, 122776921, uckl1b, uck2a, uck2b, si:ch211-243j20.2.
Uridine <=> Uracil. Uridine + Orthophosphate <=> Uracil + alpha-D-Ribose 1-phosphate (R01876, EC 2.4.2.3). Catalysed by uridine phosphorylase: upp2 (122765534), upp1 (122774265).
CMP => Cytidine. CMP + H2O <=> Cytidine + Orthophosphate (R00511, EC 3.1.3.5, 3.1.3.91). Catalysed by 5'-nucleotidase: nt5c2l1, 122759602, nt5c2b, nt5c2a, 122782524, 122783728, nt5c1aa; 5'-nucleotidase: nt5e; 7-methylguanosine nucleotidase: 122759029, nt5c3a (122775023), 122784906.
Cytidine => CMP. ATP + Cytidine <=> ADP + CMP (R00513, EC 2.7.1.48). Catalysed by uridine kinase: uck1, 122776921, uckl1b, uck2a, uck2b, si:ch211-243j20.2.
CMP <=> CDP. ATP + CMP <=> ADP + CDP (R00512, EC 2.7.4.14). Catalysed by UMP-CMP kinase: cmpk1.
Cytidine => CMP. GTP + Cytidine <=> GDP + CMP (R00517, EC 2.7.1.48). Catalysed by uridine kinase: uck1, 122776921, uckl1b, uck2a, uck2b, si:ch211-243j20.2.
Cytidine => Uridine. Cytidine + H2O <=> Uridine + Ammonia (R01878, EC 3.5.4.5). Catalysed by cytidine deaminase: zgc:103586 (122766625), cdab (122768285).
dCTP => dCMP. dCTP + H2O <=> dCMP + Diphosphate (R01668, EC 3.6.1.12). Catalysed by dCTP diphosphatase: dctpp1 (122770517).
dCMP => dUMP. dCMP + H2O <=> dUMP + Ammonia (R01663, EC 3.5.4.12). Catalysed by dCMP deaminase: 122770894, 122770901.
dUMP => dUDP. ATP + dUMP <=> ADP + dUDP (R02098, EC 2.7.4.9). Catalysed by dTMP kinase: 122760463, 122760684.
dUMP => Deoxyuridine. dUMP + H2O <=> Deoxyuridine + Orthophosphate (R02102, EC 3.1.3.5, 3.1.3.89). Catalysed by 5'-nucleotidase: nt5c2l1, 122759602, nt5c2b, nt5c2a, 122782524, 122783728, nt5c1aa; 5'-deoxynucleotidase: hddc2; 5'-nucleotidase: nt5e.
Deoxyuridine => dUMP. ATP + Deoxyuridine <=> ADP + dUMP (R02099, EC 2.7.1.21). Catalysed by thymidine kinase: tk1 (122771488), tk2 (122782260).
dCMP => Deoxycytidine. dCMP + H2O <=> Deoxycytidine + Orthophosphate (R01664, EC 3.1.3.5, 3.1.3.89). Catalysed by 5'-nucleotidase: nt5c2l1, 122759602, nt5c2b, nt5c2a, 122782524, 122783728, nt5c1aa; 5'-deoxynucleotidase: hddc2; 5'-nucleotidase: nt5e.
Deoxycytidine => dCMP. ATP + Deoxycytidine <=> ADP + dCMP (R01666, EC 2.7.1.74). Catalysed by deoxycitidine/deoxyadenosine/deoxyguanosine kinase: zgc:110540, dck.
dCMP <=> dCDP. ATP + dCMP <=> ADP + dCDP (R01665, EC 2.7.4.14). Catalysed by UMP-CMP kinase: cmpk1.
Deoxycytidine => Deoxyuridine. Deoxycytidine + H2O <=> Deoxyuridine + Ammonia (R02485, EC 3.5.4.5). Catalysed by cytidine deaminase: zgc:103586, cdab.
dTMP => Thymidine. dTMP + H2O <=> Thymidine + Orthophosphate (R01569, EC 3.1.3.5, 3.1.3.89). Catalysed by 5'-nucleotidase: nt5c2l1, 122759602, nt5c2b, nt5c2a, 122782524, 122783728, nt5c1aa; 5'-deoxynucleotidase: hddc2; 5'-nucleotidase: nt5e.
Thymidine => dTMP. ATP + Thymidine <=> ADP + dTMP (R01567, EC 2.7.1.21). Catalysed by thymidine kinase: tk1, tk2.
Thymidine <=> Thymine. Thymidine + Orthophosphate <=> Thymine + 2-Deoxy-D-ribose 1-phosphate (R01570, EC 2.4.2.4). Catalysed by thymidine phosphorylase: 122761038.
dTDP => dTMP. dTDP + H2O <=> dTMP + Orthophosphate (R02092, EC 3.6.1.5). Catalysed by apyrase: entpd1, entpd3.
dTTP => dTDP. dTTP + H2O <=> dTDP + Orthophosphate (R02095, EC 3.6.1.5). Catalysed by apyrase: entpd1, entpd3.
dTTP => dTMP. dTTP + H2O <=> dTMP + Diphosphate (R11323, EC 3.6.1.9, 3.6.1.-). Catalysed by ectonucleotide pyrophosphatase/phosphodiesterase family member 1/3: 122764771, enpp1 (122784581); putative bifunctional nucleoside triphosphate pyrophosphatase / methyltransferase: asmtl (122765200).
Adenosine <=> AMP. ATP + Adenosine <=> ADP + AMP (R00185, EC 2.7.1.20). Catalysed by adenosine kinase: 122759062, adka (122782045).
Adenosine <=> Adenine. Adenosine + Orthophosphate <=> Adenine + alpha-D-Ribose 1-phosphate (R01561, EC 2.4.2.1). Catalysed by purine-nucleoside phosphorylase: pnp5a, pnp4a, pnp5b, pnp6; purine-nucleoside/S-methyl-5'-thioadenosine phosphorylase / adenosine deaminase: lacc1.
Xanthine => Xanthosine 5'-phosphate. Xanthosine 5'-phosphate + Diphosphate <=> Xanthine + 5-Phospho-alpha-D-ribose 1-diphosphate (R02142, EC 2.4.2.8). Catalysed by hypoxanthine phosphoribosyltransferase: hprt1l, hprt1, 122778642.
Xanthosine 5'-phosphate => Xanthosine. Xanthosine 5'-phosphate + H2O <=> Xanthosine + Orthophosphate (R02719, EC 3.1.3.5). Catalysed by 5'-nucleotidase: nt5c2l1, 122759602, nt5c2b, nt5c2a, 122782524, 122783728, nt5c1aa; 5'-nucleotidase: nt5e.
Xanthosine <=> Xanthine. Xanthosine + Orthophosphate <=> Xanthine + alpha-D-Ribose 1-phosphate (R02297, EC 2.4.2.1). Catalysed by purine-nucleoside phosphorylase: pnp5a, pnp4a, pnp5b, pnp6.
ATP => ADP. ATP + H2O <=> ADP + Orthophosphate (R00086, EC 3.6.1.15, 3.6.1.5, 3.6.1.-). Catalysed by adenosinetriphosphatase: entpd2b (122758617); apyrase: entpd1, entpd3; nucleoside-triphosphatase: ntpcr (122781470).
ATP => AMP. ATP + H2O <=> AMP + Diphosphate (R00087, EC 3.6.1.9). Catalysed by ectonucleotide pyrophosphatase/phosphodiesterase family member 1/3: 122764771, enpp1.
GTP => GDP. GTP + H2O <=> GDP + Orthophosphate (R00335, EC 3.6.1.5). Catalysed by apyrase: entpd1, entpd3.
GTP => GMP. GTP + H2O <=> GMP + Diphosphate (R00426, EC 3.6.1.9). Catalysed by ectonucleotide pyrophosphatase/phosphodiesterase family member 1/3: 122764771, enpp1.
UTP => UDP. UTP + H2O <=> UDP + Orthophosphate (R00159, EC 3.6.1.5). Catalysed by apyrase: entpd1, entpd3.
UTP => UMP. UTP + H2O <=> UMP + Diphosphate (R00662, EC 3.6.1.9, 3.6.1.-). Catalysed by ectonucleotide pyrophosphatase/phosphodiesterase family member 1/3: 122764771, enpp1; putative bifunctional nucleoside triphosphate pyrophosphatase / methyltransferase: asmtl.
CTP => CMP. CTP + H2O <=> CMP + Diphosphate (R00515, EC 3.6.1.9, 3.6.1.-). Catalysed by ectonucleotide pyrophosphatase/phosphodiesterase family member 1/3: 122764771, enpp1; putative bifunctional nucleoside triphosphate pyrophosphatase / methyltransferase: asmtl.
CTP => CDP. CTP + H2O <=> CDP + Orthophosphate (R00569, EC 3.6.1.5). Catalysed by apyrase: entpd1, entpd3.
XTP => Xanthosine 5'-phosphate. XTP + H2O <=> Xanthosine 5'-phosphate + Diphosphate (R02720, EC 3.6.1.66). Catalysed by XTP/dITP diphosphohydrolase: itpa (122780355).
dIDP <=> dITP. ATP + dIDP <=> ADP + dITP (R03530, EC 2.7.4.6). Catalysed by nucleoside-diphosphate kinase: 122759665, 122763217, nme7, nme6, nme4, nme3; adenylate/nucleoside-diphosphate kinase: ak9.
dITP => 2'-Deoxyinosine 5'-phosphate. dITP + H2O <=> 2'-Deoxyinosine 5'-phosphate + Diphosphate (R03531, EC 3.6.1.66). Catalysed by XTP/dITP diphosphohydrolase: itpa.
2'-Deoxyinosine 5'-phosphate => Deoxyinosine. 2'-Deoxyinosine 5'-phosphate + H2O <=> Deoxyinosine + Orthophosphate (R12958, EC 3.1.3.5, 3.1.3.89). Catalysed by 5'-nucleotidase: nt5c2l1, 122759602, nt5c2b, nt5c2a, 122782524, 122783728, nt5c1aa; 5'-deoxynucleotidase: hddc2; 5'-nucleotidase: nt5e.
Deoxyinosine <=> Hypoxanthine. Deoxyinosine + Orthophosphate <=> Hypoxanthine + 2-Deoxy-D-ribose 1-phosphate (R02748, EC 2.4.2.1). Catalysed by purine-nucleoside phosphorylase: pnp5a, pnp4a, pnp5b, pnp6.
dIDP => 2'-Deoxyinosine 5'-phosphate. dIDP + H2O <=> 2'-Deoxyinosine 5'-phosphate + Orthophosphate (R10235, EC 3.6.1.64). Catalysed by U8 snoRNA-decapping enzyme: zgc:103759 (122776679).
ITP => IDP. ITP + H2O <=> IDP + Orthophosphate (R00719, EC 3.6.1.5). Catalysed by apyrase: entpd1, entpd3.
IDP <=> ITP. ATP + IDP <=> ADP + ITP (R00722, EC 2.7.4.6). Catalysed by nucleoside-diphosphate kinase: 122759665, 122763217, nme7, nme6, nme4, nme3; adenylate/nucleoside-diphosphate kinase: ak9.
IDP => IMP. IDP + H2O <=> IMP + Orthophosphate (R00961, EC 3.6.1.5, 3.6.1.6, 3.6.1.64). Catalysed by apyrase: entpd1, entpd3; ectonucleoside triphosphate diphosphohydrolase 5/6: entpd6, 122763162, entpd5a, 122784056; soluble calcium-activated nucleotidase 1: 122760626, cant1b, cant1a; ectonucleoside triphosphate diphosphohydrolase 4: entpd4; U8 snoRNA-decapping enzyme: zgc:103759.
dAMP <=> dADP. ATP + dAMP <=> ADP + dADP (R01547, EC 2.7.4.3). Catalysed by adenylate kinase: ak1, ak5, 122767966, 122769069, ak4, ak7b, 122783558, 122784045, ak2; adenylate kinase: 122761458, 122770046; adenylate/nucleoside-diphosphate kinase: ak9.
dAMP => Deoxyadenosine. dAMP + H2O <=> Deoxyadenosine + Orthophosphate (R02088, EC 3.1.3.5, 3.1.3.89). Catalysed by 5'-nucleotidase: nt5c2l1, 122759602, nt5c2b, nt5c2a, 122782524, 122783728, nt5c1aa; 5'-deoxynucleotidase: hddc2; 5'-nucleotidase: nt5e.
Deoxyadenosine => dAMP. ATP + Deoxyadenosine <=> ADP + dAMP (R02089, EC 2.7.1.76). Catalysed by deoxycitidine/deoxyadenosine/deoxyguanosine kinase: zgc:110540, dck.
Deoxyadenosine => Deoxyinosine. Deoxyadenosine + H2O <=> Deoxyinosine + Ammonia (R02556, EC 3.5.4.4). Catalysed by adenosine deaminase: ada; adenosine deaminase CECR1: ada2b, ada2a.
Deoxyadenosine <=> Adenine. Deoxyadenosine + Orthophosphate <=> Adenine + 2-Deoxy-D-ribose 1-phosphate (R02557, EC 2.4.2.1). Catalysed by purine-nucleoside phosphorylase: pnp5a, pnp4a, pnp5b, pnp6.

Name of this pathway: Nucleotide metabolism - Solea senegalensis (Senegalese sole)
KEGG pathway ssen01232
Class: Pathway map

Modules complete in this genome
Adenine ribonucleotide biosynthesis, IMP => ADP,ATP (M00049)
Guanine ribonucleotide biosynthesis, IMP => GDP,GTP (M00050)
Pyrimidine ribonucleotide biosynthesis, UMP => UDP/UTP,CDP/CTP (M00052)
Deoxyribonucleotide biosynthesis, ADP/GDP/CDP/UDP => dATP/dGTP/dCTP/dUTP (M00053)
Pyrimidine deoxyribonucleotide biosynthesis, UDP => dTTP (M00938)
Guanine ribonucleotide degradation, GMP => Urate (M00959)
Adenine ribonucleotide degradation, AMP => Urate (M00958)
